Teichoic and lipoteichoic acids biosynthesis|Methicillin resistance in Staphylococci|Teichuronic acid biosynthesis in an organism or community that the file does not name
Subsystem of MEint11576Balanced (celawson87/reverseEcology), a genome-scale metabolic model of an organism or community that the file does not name. It holds 10 reactions and 1 gene.

1. myristoyl-lipoteichoic acid synthesis (n=24), linked, N-acetylglucosamine substituted (rxn10308), EC 2.7.8.-
   Myristoyllipoteichoic acid (n=24), linked, unsubstituted + 24 UDP-N-acetylglucosamine <=> 24 UDP + Myristoyllipoteichoic acid (n=24), linked, N-acetyl-D-glucosamine  (cytoplasm)
   Genes: kb|g.236129.CDS.157

2. anteisoheptadecanoyl-lipoteichoic acid synthesis (n=24), linked, N-acetylglucosamine substituted (rxn10311), EC 2.7.8.-
   24 UDP-N-acetylglucosamine + Anteisoheptadecanoyllipoteichoic acid (n=24), linked, unsubstituted <=> 24 UDP + Anteisoheptadecanoyllipoteichoic acid (n=24), linked, N-acetyl-D-glucosamine  (cytoplasm)
   Genes: kb|g.236129.CDS.157

3. isohexadecanoyl-lipoteichoic acid synthesis (n=24), linked, N-acetylglucosamine substituted (rxn10315), EC 2.7.8.-
   24 UDP-N-acetylglucosamine + Isohexadecanoyllipoteichoic acid (n=24), linked, unsubstituted <=> 24 UDP + Isohexadecanoyllipoteichoic acid (n=24), linked, N-acetyl-D-glucosamine  (cytoplasm)
   Genes: kb|g.236129.CDS.157

4. stearoyl-lipoteichoic acid synthesis (n=24), linked, N-acetylglucosamine substituted (rxn10309), EC 2.7.8.-
   24 UDP-N-acetylglucosamine + Stearoyllipoteichoic acid (n=24), linked, unsubstituted <=> 24 UDP + Stearoyllipoteichoic acid (n=24), linked, N-acetyl-D-glucosamine  (cytoplasm)
   Genes: kb|g.236129.CDS.157

5. palmitoyl-lipoteichoic acid synthesis (n=24), linked, N-acetylglucosamine substituted (rxn10307), EC 2.7.8.-
   24 UDP-N-acetylglucosamine + Palmitoyllipoteichoic acid (n=24), linked, unsubstituted <=> 24 UDP + Palmitoyllipoteichoic acid (n=24), linked, N-acetyl-D-glucosamine  (cytoplasm)
   Genes: kb|g.236129.CDS.157

6. isotetradecanoyl-lipoteichoic acid synthesis (n=24), linked, N-acetylglucosamine substituted (rxn10312), EC 2.7.8.-
   24 UDP-N-acetylglucosamine + Isotetradecanoyllipoteichoic acid (n=24), linked, unsubstituted <=> 24 UDP + Isotetradecanoyllipoteichoic acid (n=24), linked, N-acetyl-D-glucosamine  (cytoplasm)
   Genes: kb|g.236129.CDS.157

7. isoheptadecanoyl-lipoteichoic acid synthesis (n=24), linked, N-acetylglucosamine substituted (rxn10310), EC 2.7.8.-
   24 UDP-N-acetylglucosamine + Isoheptadecanoyllipoteichoic acid (n=24), linked, unsubstituted <=> 24 UDP + Isoheptadecanoyllipoteichoic acid (n=24), linked, N-acetyl-D-glucosamine  (cytoplasm)
   Genes: kb|g.236129.CDS.157

8. anteisopentadecanoyl-lipoteichoic acid synthesis (n=24), linked, N-acetylglucosamine substituted (rxn10314), EC 2.7.8.-
   24 UDP-N-acetylglucosamine + Anteisopentadecanoyllipoteichoic acid (n=24), linked, unsubstituted <=> 24 UDP + Anteisopentadecanoyllipoteichoic acid (n=24), linked, N-acetyl-D-glucosamine  (cytoplasm)
   Genes: kb|g.236129.CDS.157

9. UDP-N-acetylglucosamine:undecaprenylphosphate N-acetylglucosamine -1-phosphate transferase (rxn08040), EC 2.7.8.33
   UDP-N-acetylglucosamine + Undecaprenylphosphate <=> UMP + Undecaprenyl diphospho N-acetyl-glucosamine  (cytoplasm)
   Genes: kb|g.236129.CDS.157

10. isopentadecanoyl-lipoteichoic acid synthesis (n=24), linked, N-acetylglucosamine substituted (rxn10313), EC 2.7.8.-
   24 UDP-N-acetylglucosamine + Isopentadecanoyllipoteichoic acid (n=24), linked, unsubstituted <=> 24 UDP + Isopentadecanoyllipoteichoic acid (n=24), linked, N-acetyl-D-glucosamine  (cytoplasm)
   Genes: kb|g.236129.CDS.157